AGORA2 Bacteroides stercoris CC31F: Starch and sucrose metabolism
Organism: Bacteroides stercoris CC31F
25 reactions and 30 genes.

1. Alpha-Amylase, Extracellular (Strch1 -> Strch2), periplasmatic (AMY1epp)
   8 H2O + starch, structure 1 (1,6-{7[1,4-Glc], 4[1,4-Glc]}) → 8 D-glucose + starch, structure 2 (1,6-{2[1,4-Glc], [1,4-Glc]})  (periplasm)

2. Oligo-1, 6-Glucosidase (Strch2 ->Strch3), Extracellular, periplasmatic (O16G2epp)
   H2O + starch, structure 2 (1,6-{2[1,4-Glc], [1,4-Glc]}) → D-glucose + Maltose  (periplasm)

3. Alpha-Amylase, Extracellular (Glygn2 -> Glygn4), periplasmatic (AMY2epp)
   glycogen, structure 2 (glycogenin-1,6-{7[1,4-Glc], 4[1,4-Glc]}) + 8 H2O → 8 D-glucose + glycogen, structure 4 (glycogenin-1,6-{2[1,4-Glc], [1,4-Glc]})  (periplasm)

4. Oligo-1, 6-Glucosidase (Glygn4 -> Glygn5), Extracellular, periplasmatic (O16G1epp)
   glycogen, structure 4 (glycogenin-1,6-{2[1,4-Glc], [1,4-Glc]}) + H2O → D-glucose + glycogen, structure 5 (glycogenin-2[1,4-Glc])  (periplasm)

5. Glucoamylase, Extracellular (Glygn5 -> Malt), periplasmatic (GAMYepp)
   glycogen, structure 5 (glycogenin-2[1,4-Glc]) + H2O → Tyr-194 of apo-glycogenin protein (primer for glycogen synthesis) + Maltose  (periplasm)

6. Amylopectin hydrolysis, periplasmatic (AMYLOPECTepp)
   Amylopectin, 900 repeat units + 299 H2O → 300 maltotriose  (periplasm)

7. amylose hydrolysis by alpha-1,4-amylase, periplasmatic (AMYLepp)
   amylose (n=300 repeat units, alpha-1,4-glc) + 199 H2O → 100 D-glucose + 100 Maltose  (periplasm)

8. 1,4-beta-D-Glucan glucohydrolase (BGLA), EC 3.2.1.21
   cellobiose + H2O → 2 D-glucose  (cytosol)
   Genes: HMPREF1181_RS00295 or WP_016661467.1 or WP_016660774.1 or HMPREF1181_RS06390 or WP_016661544.1 or HMPREF1181_RS05720

9. D Glucose 1 phosphate D glucose 1 phosphate 6 phosphotransferase (G1PPT)
   2 D-Glucose 1-phosphate + H+ ⇌ Alpha-D-Glucose 1,6-bisphosphate + D-glucose  (cytosol)
   Genes: WP_005653084.1

10. beta-glucosidase (methyl-alpha-D-glucoside) (MADGBG), EC 3.2.1.21
   H2O + alpha-Methyl-D-glucoside ⇌ D-glucose + methanol  (cytosol)
   Genes: HMPREF1181_RS05720 or WP_016661544.1 or HMPREF1181_RS06390 or HMPREF1181_RS00295 or WP_016661467.1 or WP_016660774.1

11. beta-glucosidase (MBDGBG), EC 3.2.1.21
   H2O + beta-Methylglucoside ⇌ D-glucose + methanol  (cytosol)
   Genes: WP_016661544.1 or HMPREF1181_RS05720 or HMPREF1181_RS06390 or WP_016661467.1 or WP_016660774.1 or HMPREF1181_RS00295

12. Maltose phosphorylase (MLTP4), EC 2.4.1.8
   Maltose + phosphate ⇌ beta D-Glucose 1-phosphate + D-glucose  (cytosol)
   Genes: HMPREF1181_RS05545 and (HMPREF1181_RS05545 or WP_005654629.1)

13. alpha,alpha-Trehalose:orthophosphate beta-D-glucosyltransferase (TREGLUDR2), EC 2.4.1.64
   phosphate + Trehalose ⇌ beta D-Glucose 1-phosphate + D-glucose  (cytosol)
   Genes: (HMPREF1181_RS05545 or WP_005654629.1) and HMPREF1181_RS05545

14. Maltodextrin glucosidase (dextrin) (DEXTRINASE), EC 3.2.1.20
   Dextrin + 5 H2O → 6 D-glucose  (cytosol)

15. beta-fructofuranosidase (FFSD), EC 3.2.1.26
   H2O + Sucrose 6-phosphate → D-Fructose + D-Glucose 6-phosphate  (cytosol)
   Genes: HMPREF1181_RS05685 or HMPREF1181_RS05710

16. glycogen phosphorylase (GLCP)
   Glycogen + phosphate → D-Glucose 1-phosphate  (cytosol)
   Genes: HMPREF1181_RS12985 or HMPREF1181_RS15990

17. 3 phospho D glyceroyl phosphate alpha D glucose 1 phosphate 6 phosphotransferase (G16BPSi)
   3-Phospho-D-glyceroyl phosphate + D-Glucose 1-phosphate → 3-Phospho-D-glycerate + Alpha-D-Glucose 1,6-bisphosphate  (cytosol)
   Genes: HMPREF1181_RS02415 or HMPREF1181_RS12995 or WP_005657182.1 or HMPREF1181_RS08275 or WP_005655933.1

18. Maltodextrin Glucosidase (Maltotriose) (MLTG1), EC 3.2.1.20
   H2O + maltotriose → D-glucose + Maltose  (cytosol)

19. Amylomaltase (maltotriose) (AMALT1), EC 2.4.1.25
   Maltose + maltotriose → D-glucose + Maltotetraose  (cytosol)
   Genes: HMPREF1181_RS08670

20. Amylomaltase (maltotetraose) (AMALT2), EC 2.4.1.25
   Maltose + Maltotetraose → D-glucose + maltopentaose  (cytosol)
   Genes: HMPREF1181_RS08670

21. Amylomaltase (maltopentaose) (AMALT3), EC 2.4.1.25
   Maltose + maltopentaose → D-glucose + Maltohexaose  (cytosol)
   Genes: HMPREF1181_RS08670

22. Amylomaltase (maltohexaose) (AMALT4), EC 2.4.1.25
   Maltose + Maltohexaose → D-glucose + maltoheptaose  (cytosol)
   Genes: HMPREF1181_RS08670

23. Alpha-Glucosidase (MALT), EC 3.2.1.20
   H2O + Maltose → 2 D-glucose  (cytosol)
   Genes: (WP_016660861.1 or WP_016661499.1 or HMPREF1181_RS06020) or HMPREF1181_RS01075

24. maltose O-acetyltransferase (MALTATr), EC 2.3.1.79
   Acetyl-CoA + Maltose ⇌ Acetyl-maltose + CoA  (cytosol)
   Genes: HMPREF1181_RS07370 or WP_016661675.1 or WP_016661220.1 or HMPREF1181_RS11105

25. maltose trehalose isomerase (MTI), EC 5.4.99.16
   Trehalose ⇌ Maltose  (cytosol)
   Genes: HMPREF1181_RS08500 or WP_005657274.1 or HMPREF1181_RS08495